# Selenocompound metabolism - Arthrobacter sp. PGP41
KEGG pathway arth00450
Organism: Arthrobacter sp. PGP41 (Prokaryotes > Bacteria > Actinomycetota > Arthrobacter)
Derived from the reference map by orthology, which does not show that the pathway is active here.
Class: Metabolism > Metabolism of other amino acids

Reactions
- L-Selenocysteine => L-Alanine + Hydrogen selenide. L-Selenocysteine + Reduced acceptor <=> Hydrogen selenide + L-Alanine + Acceptor (R03599, EC 4.4.1.16). Catalysed by cysteine desulfurase / selenocysteine lyase: C3B78_05995.
- Selenate => Adenylyl selenate. ATP + Selenate <=> Diphosphate + Adenylyl selenate (R04929, EC 2.7.7.4). Catalysed by sulfate adenylyltransferase subunit 1: C3B78_14860; sulfate adenylyltransferase subunit 2: C3B78_14865.
- L-Selenocysteine => L-Selenocystathionine. O-Phosphorylhomoserine + L-Selenocysteine <=> L-Selenocystathionine + Orthophosphate (R04944, EC 2.5.1.48). Catalysed by cystathionine gamma-synthase: C3B78_03400, C3B78_14580.
- Selenohomocysteine => L-Selenomethionine. Selenohomocysteine + 5-Methyltetrahydropteroyltri-L-glutamate <=> L-Selenomethionine + Tetrahydropteroyltri-L-glutamate (R09365, EC 2.1.1.13, 2.1.1.14). Catalysed by 5-methyltetrahydrofolate--homocysteine methyltransferase: metH (C3B78_17340); 5-methyltetrahydropteroyltriglutamate--homocysteine methyltransferase: C3B78_11460.
- L-Selenomethionine => Selenomethionyl-tRNA(Met). ATP + L-Selenomethionine + tRNA(Met) <=> AMP + Diphosphate + Selenomethionyl-tRNA(Met) (R04773, EC 6.1.1.10). Catalysed by methionyl-tRNA synthetase: C3B78_12230.
- L-Selenocysteine => L-Selenocystathionine. O-Succinyl-L-homoserine + L-Selenocysteine <=> L-Selenocystathionine + Succinate (R04946, EC 2.5.1.48). Catalysed by cystathionine gamma-synthase: C3B78_03400, C3B78_14580.
- Selenate => Selenite. Selenite + H2O + Ferricytochrome c <=> Selenate + Ferrocytochrome c (R07229, EC 1.97.1.9). Catalysed by putative selenate reductase molybdopterin-binding subunit: C3B78_16690.
- Selenite => Hydrogen selenide. Hydrogen selenide + 3 NADP+ + 3 H2O <=> Selenite + 3 NADPH + 5 H+ (R03596, EC 1.8.1.9). Catalysed by thioredoxin reductase (NADPH): trxB (C3B78_17555), trxB (C3B78_19540).
- Methylselenic acid => Methaneselenol. 2 NADPH + 2 H+ + Methylselenic acid <=> 2 NADP+ + 2 H2O + Methaneselenol (R09372, EC 1.8.1.9). Catalysed by thioredoxin reductase (NADPH): trxB.
